Glutathione metabolism in Streptococcus pneumoniae (strain CGSP14)
Subsystem of Path2Models BMID000000141636, a genome-scale metabolic model of Streptococcus pneumoniae (strain CGSP14). It holds 10 reactions and 11 genes.
The model assigns no subsystems; reactions are grouped by the KEGG pathway of their KEGG reaction, so a group may be only a fragment of its pathway. Arrows are two-way because the pipeline did not curate directions.

- CO(2) + D-ribulose 5-phosphate(2-) + NADPH <-> 6-phosphonatooxy-D-gluconate + NADP(+) in the intracellular. 6-phospho-D-gluconate:NADP+ 2-oxidoreductase (decarboxylating) (EC 1.1.1.-, 1.1.1.44), encoded by SPCG_0371 or MetaCyc_GI38_377_MONOMER.
- H(+) + 6-O-phosphono-D-glucono-1,5-lactone + NADPH <-> NADP(+) + beta-D-glucose 6-phosphate(2-) in the intracellular. D-glucose-6-phosphate:NADP+ 1-oxidoreductase (EC 1.1.1.49), encoded by SPCG_1060 or MetaCyc_GI38_1071_MONOMER.
- H(+) + glutathione disulfide(2-) + NADPH <-> NADP(+) + 2 glutathione in the intracellular. glutathione:NADP+ oxidoreductase (EC 1.6.4.2, 1.8.1.7), encoded by SPCG_0733 or MetaCyc_GI38_739_MONOMER.
- hydrogen peroxide + 2 glutathione <-> glutathione disulfide(2-) + 2 H2O in the intracellular. glutathione:hydrogen-peroxide oxidoreductase (EC 1.11.1.9), encoded by SPCG_0321 or MetaCyc_GI38_327_MONOMER.
- lipid + glutathione disulfide(2-) + 2 H2O <-> alkyl hydroperoxide + 2 glutathione in the intracellular. glutathione:lipid-hydroperoxide oxidoreductase (EC 1.11.1.12), encoded by MetaCyc_GI38_327_MONOMER.
- H(+) + 5'-S-methyl-5'-thioadenosine + spermine(4+) <-> spermidine(3+) + S-adenosylmethioninaminium in the intracellular. S-adenosylmethioninamine:spermidine 3-aminopropyltransferase (EC 2.5.1.16, 2.5.1.22), encoded by SPCG_0895.
- H(+) + spermidine(3+) + 5'-S-methyl-5'-thioadenosine <-> putrescine + S-adenosylmethioninaminium in the intracellular. S-adenosylmethioninamine:putrescine 3-aminopropyltransferase (EC 2.5.1.16), encoded by SPCG_0895 or MetaCyc_GI38_904_MONOMER.
- H(+) + 5'-S-methyl-5'-thioadenosine + aminopropylcadaverine <-> S-adenosylmethioninaminium + cadaverine in the intracellular. S-adenosylmethioninamine:cadaverine 3-aminopropyltransferase (EC 2.5.1.16), encoded by SPCG_0895.
- H2O + R-S-Cysteinylglycine <-> S-alkyl-L-cysteine + glycine in the intracellular. R04951 (EC 3.4.11.1, 3.4.11.2, 3.4.11.23, 3.4.13.-), encoded by SPCG_0746.
- H2O + L-cysteinylglycine <-> glycine + L-cysteine zwitterion in the intracellular. L-cysteinylglycine dipeptidase (EC 3.4.11.1, 3.4.11.2, 3.4.11.23, 3.4.13.-, 3.4.13.18, 3.4.13.3), encoded by SPCG_0746.